De Novo Triacylglycerol Biosynthesis TG(18:2(9Z,12Z)/24:0/22:2(13Z,16Z)) (SMP0024193, PW025068)

Organism: Homo sapiens
Category: Metabolite Pathway / Metabolic

Description
A triglyceride (TG, triacylglycerol, TAG, or triacylglyceride) is an ester derived from glycerol and three fatty acids. Triglycerides are the main constituents of body fat in humans and other animals, as well as vegetable fat. They are also present in the blood to enable the bidirectional transference of adipose fat and blood glucose from the liver, and are a major component of human skin oils. (Wikipedia) De novo biosynthesis of triglycerides is also known as the phosphatidic acid pathway, and it is mainly associated with the liver and adipose tissue. All membrane-localized enzymes are coloured dark green in the image. First, dihydroxyacetone phosphate (or glycerone phosphate) from glycolysis is used by the cytosolic enzyme glycerol-3-phosphate dehydrogenase [NAD(+)] to synthesize sn-glycerol 3-phosphate. Second, the mitochondrial outer membrane enzyme glycerol-3-phosphate acyltransferase esterifies an acyl-group to the sn-1 position of sn-glycerol 3-phosphate to form 1-acyl-sn-glycerol 3-phosphate (lysophosphatidic acid or LPA). The next three steps are localized to the endoplasmic reticulum membrane. The enzyme 1-acyl-sn-glycerol-3-phosphate acyltransferase converts LPA into phosphatidic acid (1,2-diacyl-sn-glycerol 3-phosphate) by esterifying an acyl-group to the sn-2 position of the glycerol backbone. Next, magnesium-dependent phosphatidate phosphatase catalyzes the conversion of phosphatidic acid into diacylglycerol. Last, the enzyme diacylglycerol O-acyltransferase synthesizes triacylglycerol from diacylglycerol and a fatty acyl-CoA.

Reactions
1. NADH + Dihydroxyacetone phosphate + Hydrogen Ion => NAD + Glycerol 3-phosphate; catalyst: Glycerol-3-phosphate dehydrogenase [NAD(+)], cytoplasmic (GPD1)
2. Linoleoyl-CoA + Glycerol 3-phosphate => Coenzyme A + LPA(18:2(9Z,12Z)/0:0); catalyst: Glycerol-3-phosphate acyltransferase 1, mitochondrial (GPAM)
3. Tetracosanoyl-CoA + LPA(18:2(9Z,12Z)/0:0) => Coenzyme A + PA(18:2(9Z,12Z)/24:0); catalyst: 1-acyl-sn-glycerol-3-phosphate acyltransferase alpha (AGPAT1)
4. Water + PA(18:2(9Z,12Z)/24:0) => DG(18:2(9Z,12Z)/24:0/0:0) + Phosphate; catalyst: Phosphatidate phosphatase LPIN1 (LPIN1)
5. DG(18:2(9Z,12Z)/24:0/0:0) + Docosadienoyl-CoA => Coenzyme A + TG(18:2(9Z,12Z)/24:0/22:2(13Z,16Z)); catalyst: Diacylglycerol O-acyltransferase 1 (DGAT1)

Linked pathways
Glycolysis via Dihydroxyacetone phosphate

Proteins
Glycerol-3-phosphate acyltransferase 1, mitochondrial (GPAM, Q9HCL2); Glycerol-3-phosphate dehydrogenase [NAD(+)], cytoplasmic (GPD1, P21695); 1-acyl-sn-glycerol-3-phosphate acyltransferase alpha (AGPAT1, Q99943); Diacylglycerol O-acyltransferase 1 (DGAT1, O75907); Phosphatidate phosphatase LPIN1 (LPIN1, Q14693)

Metabolites
Coenzyme A; DG(18:2(9Z,12Z)/24:0/0:0); Dihydroxyacetone phosphate; Docosadienoyl-CoA; Glycerol 3-phosphate; Hydrogen Ion; LPA(18:2(9Z,12Z)/0:0); Linoleoyl-CoA; NAD; NADH; PA(18:2(9Z,12Z)/24:0); Phosphate; TG(18:2(9Z,12Z)/24:0/22:2(13Z,16Z)); Tetracosanoyl-CoA; Water

References
PMID 18238778, PMID 21873652, PMID 16214399, PMID 8944226, PMID 24549054, PMID 7772607, PMID 14702039, PMID 17974005